# Cardiolipin Biosynthesis CL(10:0/12:0/20:0/20:1(11Z)) (SMP0003099, PW003897)

Organism: Saccharomyces cerevisiae
Category: Metabolite Pathway / Metabolic

## Description
The biosynthesis of cardiolipin (CL) begins in the endoplasmic reticulum. Glycerone phosphate interacts with an NADPH resulting in the release of NADP and glycerol 3-phosphate. Glycerol 3-phosphate reacts with glycerol-3-phosphate O-acyltransferase resulting in the release of 1-acyl-sn-glycerol 3-phosphate (lysophosphatidic acid or LysoPA). The resulting compound reacts with an acyl-CoA via lysophosphatidate acyltransferase, resulting in the release of a phosphatidic acid (PA or 1,2-diacyl-sn-glycerol 3-phosphate). Phosphatidic acid is transported to the mitochondrial outer membrane. Once in, it gets transported into the mitochondrial inner membrane. The phosphatidic acid reacts with cytidine triphosphate through a phosphatidate cytidyltransferase resulting in the release of a CDP-diacylglycerol (CDP-DG). The resulting compound reacts with a glycerol 3-phosphate through a CDP-diacylglycerol-glycerol-3-phosphate 3-phosphatidyltransferase resulting in the release of cytidine monophosphate and phosphatidylglycerophosphate (PGP). PGP reacts with phosphatidylglycerophosphatase GEP4 resulting in the release of phosphatidylglycerol (PG). PG reacts with a CDP-DG through a cardiolipin synthase resulting in the release of CL and cytidine monophosphate. Cardiolipin remodelling begins with the removal of an acyl chain to form 1-monolysocardiolipin (1-MLCL) via the lipase Cld1p. This is followed by the enzyme Taz1p transferring an acyl chain from a phospholipid (e.g. phosphatidylcholine) to reform cardiolipin.

## Reactions
1. Hydrogen Ion + Glycerone phosphate + NADPH => NADP + Glycerol 3-phosphate
2. (2E)-Hexadecenoyl-CoA + Glycerol 3-phosphate => Coenzyme A + 1-palmitoylglycerol 3-phosphate; catalysed by Glycerol-3-phosphate O-acyltransferase (GPT2, SCT1)
3. Palmityl-CoA + 1-palmitoylglycerol 3-phosphate => Coenzyme A + PA(10:0/12:0); catalysed by oleoyl-CoA: lysophosphatidate acyltransferase (LOA1, ALE1, TGL4, SLC1, TGL5)
4. Transport: PA(10:0/12:0) [Endoplasmic Reticulum] => PA(10:0/12:0) [Mitochondrial Outer Membrane]; transporter: ERMES COMPLEX (MMM1, MDM12, MDM10, MDM34)
5. Transport: PA(10:0/12:0) [Mitochondrial Outer Membrane] => PA(10:0/12:0) [Inner Membrane]; transporter: Ups1/Mdm35p heterodimer (UPS1, MDM35)
6. PA(10:0/12:0) + Cytidine triphosphate + Hydrogen Ion => CDP-DG(10:0/12:0) + Pyrophosphate; catalysed by Phosphatidate cytidylyltransferase (CDS1, TAM41); EC 2.7.7.41
7. CDP-DG(10:0/12:0) + Glycerol 3-phosphate => Cytidine monophosphate + PGP(16:0/16:0) + Hydrogen Ion; catalysed by CDP-diacylglycerol--glycerol-3-phosphate 3-phosphatidyltransferase (PGS1); EC 2.7.8.5
8. Water + PGP(16:0/16:0) => PG(16:0/16:0) + Phosphate; catalysed by Phosphatidylglycerophosphatase GEP4, mitochondrial (GEP4); EC 3.1.3.27
9. CDP-DG(20:0/20:1(11Z)) + PG(16:0/16:0) => Cytidine monophosphate + Hydrogen Ion + CL(10:0/12:0/20:0/20:1(11Z)); catalysed by Cardiolipin synthase (CMP-forming) (CRD1); EC 2.7.8.41
10. CL(10:0/12:0/20:0/20:1(11Z)) => CL(10:0/12:0/20:0/20:1(11Z)) (the change is not specified)
11. CL(10:0/12:0/20:0/20:1(11Z)) => 1-MLCL(0:0/10:0/12:0/20:0); catalysed by lipase Cldp1 (CENPK1137D_3078)
12. 1-MLCL(0:0/10:0/12:0/20:0) => 2-MLCL(10:0/12:0/20:0/0:0)
13. 2-MLCL(10:0/12:0/20:0/0:0) => 2-MLCL(10:0/12:0/20:0/0:0) (the change is not specified)
14. 2-MLCL(10:0/12:0/20:0/0:0) => CL(10:0/12:0/20:0/20:1(11Z)); catalysed by transacylase Taz1p (CENPK1137D_1833)

## Proteins
Glycerol-3-phosphate O-acyltransferase 2 (GPT2, P36148); Glycerol-3-phosphate O-acyltransferase 1 (SCT1, P32784); acyl-CoA:lyso-phospholipid acyltransferase (ALE1, Q08548); Probable 1-acyl-sn-glycerol-3-phosphate acyltransferase (SLC1, P33333); Lipase 4 (TGL4, P36165); Lysophosphatidic acid:oleoyl-CoA acyltransferase 1 (LOA1, Q06508); Lipase 5 (TGL5, Q12043); CDP-diacylglycerol--glycerol-3-phosphate 3-phosphatidyltransferase (PGS1, P25578); Phosphatidate cytidylyltransferase, mitochondrial (TAM41, P53230); Phosphatidylglycerophosphatase GEP4, mitochondrial (GEP4, P38812); Protein UPS1, mitochondrial (UPS1, Q05776); Mitochondrial distribution and morphology protein 34 (MDM34, P53083); Phosphatidate cytidylyltransferase (CDS1, P38221); Mitochondrial distribution and morphology protein 35 (MDM35, O60200); Maintenance of mitochondrial morphology protein 1 (MMM1, P41800); Mitochondrial distribution and morphology protein 10 (MDM10, P18409); Mitochondrial distribution and morphology protein 12 (MDM12, Q92328); Cardiolipin synthase (CMP-forming) (CRD1, Q07560); lipase Cldp1 (CENPK1137D_3078, N1P9W4); transacylase Taz1p (CENPK1137D_1833, N1NWI7)

## Metabolites
(2E)-Hexadecenoyl-CoA; 1-MLCL(0:0/10:0/12:0/20:0); 1-palmitoylglycerol 3-phosphate; 2-MLCL(10:0/12:0/20:0/0:0); CDP-DG(10:0/12:0); CDP-DG(20:0/20:1(11Z)); CL(10:0/12:0/20:0/20:1(11Z)); Coenzyme A; Cytidine monophosphate; Cytidine triphosphate; Glycerol 3-phosphate; Glycerone phosphate; Hydrogen Ion; NADP; NADPH; PA(10:0/12:0); PG(16:0/16:0); PGP(16:0/16:0); Palmityl-CoA; Phosphate; Pyrophosphate; Water

## References
PMID 8196651, PMID 7961476, PMID 15210723, PMID 7476212, PMID 8789261, PMID 9169874, PMID 11544256, PMID 8196765, PMID 24374639, PMID 7608137, PMID 1332308, PMID 8972579, PMID 8203164